Galactose metabolism in Limosilactobacillus vaginalis
Subsystem of Limosilactobacillus_vaginalis_MAG_01_testmultiplegenomes (TheMEMOLab/SalmonMicrobialGenomeAtlas_SMGA), a genome-scale metabolic model of Limosilactobacillus vaginalis. It holds 7 reactions and 7 genes.

reaction | equation | compartment | EC | gene rule | PMID
galactonate dehydratase | D-Galactonate → 2-Dehydro-3-deoxy-D-galactonate + H2O | cytosol | 4.2.1.140, 4.2.1.6 | Limosilactobacillus_vaginalis_MAG_01__testmultiplegenomes.RAST.CDS.742 | -
b-galactosidase | H2O + Lactose → D-Galactose + D-glucose | cytosol | 3.2.1.108, 3.2.1.23 | Limosilactobacillus_vaginalis_MAG_01__testmultiplegenomes.RAST.CDS.709 or Limosilactobacillus_vaginalis_MAG_01__testmultiplegenomes.RAST.CDS.708 | -
Galactokinase | ATP + D-Galactose → ADP + D-galactopyranose 1-phosphate + H+ | cytosol | - | Limosilactobacillus_vaginalis_MAG_01__testmultiplegenomes.RAST.CDS.200 | -
Galactose-1-Phosphate Uridylyltransferase | D-galactopyranose 1-phosphate + H+ + UTP ⇌ Diphosphate + UDP-D-galactose(2-) | cytosol | 2.7.7.10, 2.7.7.64 | Limosilactobacillus_vaginalis_MAG_01__testmultiplegenomes.RAST.CDS.201 | -
UDPglucose 4-Epimerase | UDPglucose ⇌ UDP-D-galactose(2-) | cytosol | 5.1.3.2 | Limosilactobacillus_vaginalis_MAG_01__testmultiplegenomes.RAST.CDS.665 | -
UDPglucose-Hexose-1-Phosphate Uridylyltransferase | D-galactopyranose 1-phosphate + UDPglucose ⇌ D-Glucose 1-phosphate + UDP-D-galactose(2-) | cytosol | 2.7.7.12 | Limosilactobacillus_vaginalis_MAG_01__testmultiplegenomes.RAST.CDS.201 | -
UTP-Glucose-1-Phosphate Uridylyltransferase | D-Glucose 1-phosphate + H+ + UTP ⇌ Diphosphate + UDPglucose | cytosol | - | Limosilactobacillus_vaginalis_MAG_01__testmultiplegenomes.RAST.CDS.801 | -